A KEGG organism pathway
Organism: Pyrodictium abyssi (Prokaryotes > Archaea > Thermoproteota > Pyrodictium)
Derived from the reference map by orthology, which does not show that the pathway is active here.

Reactions
- Acetoacetyl-[acp] => (3R)-3-Hydroxybutanoyl-[acyl-carrier protein]. (3R)-3-Hydroxybutanoyl-[acyl-carrier protein] + NADP+ <=> Acetoacetyl-[acp] + NADPH + H+ (R04533, EC 1.1.1.100). Catalysed by 3-oxoacyl-[acyl-carrier protein] reductase: PABY_01180, PABY_02490, fabG (PABY_12150).
- 3-Oxohexanoyl-[acp] => (3R)-3-Hydroxyhexanoyl-[acyl-carrier protein]. (3R)-3-Hydroxyhexanoyl-[acyl-carrier protein] + NADP+ <=> 3-Oxohexanoyl-[acp] + NADPH + H+ (R04953, EC 1.1.1.100). Catalysed by 3-oxoacyl-[acyl-carrier protein] reductase: PABY_01180, PABY_02490, fabG.
- 3-Oxooctanoyl-[acp] => (3R)-3-Hydroxyoctanoyl-[acyl-carrier protein]. (3R)-3-Hydroxyoctanoyl-[acyl-carrier protein] + NADP+ <=> 3-Oxooctanoyl-[acp] + NADPH + H+ (R04536, EC 1.1.1.100). Catalysed by 3-oxoacyl-[acyl-carrier protein] reductase: PABY_01180, PABY_02490, fabG.
- 3-Oxodecanoyl-[acp] => (3R)-3-Hydroxydecanoyl-[acyl-carrier protein]. (3R)-3-Hydroxydecanoyl-[acyl-carrier protein] + NADP+ <=> 3-Oxodecanoyl-[acp] + NADPH (R04534, EC 1.1.1.100). Catalysed by 3-oxoacyl-[acyl-carrier protein] reductase: PABY_01180, PABY_02490, fabG.
- 3-Oxododecanoyl-[acp] => (3R)-3-Hydroxydodecanoyl-[acyl-carrier protein]. (3R)-3-Hydroxydodecanoyl-[acyl-carrier protein] + NADP+ <=> 3-Oxododecanoyl-[acp] + NADPH + H+ (R04964, EC 1.1.1.100). Catalysed by 3-oxoacyl-[acyl-carrier protein] reductase: PABY_01180, PABY_02490, fabG.
- 3-Oxotetradecanoyl-[acp] => (3R)-3-Hydroxytetradecanoyl-[acyl-carrier protein]. (3R)-3-Hydroxytetradecanoyl-[acyl-carrier protein] + NADP+ <=> 3-Oxotetradecanoyl-[acp] + NADPH + H+ (R04566, EC 1.1.1.100). Catalysed by 3-oxoacyl-[acyl-carrier protein] reductase: PABY_01180, PABY_02490, fabG.
- 3-Oxohexadecanoyl-[acp] => (3R)-3-Hydroxypalmitoyl-[acyl-carrier protein]. (3R)-3-Hydroxypalmitoyl-[acyl-carrier protein] + NADP+ <=> 3-Oxohexadecanoyl-[acp] + NADPH + H+ (R04543, EC 1.1.1.100). Catalysed by 3-oxoacyl-[acyl-carrier protein] reductase: PABY_01180, PABY_02490, fabG.
- 3-Oxohexanoyl-CoA <=> Butanoyl-CoA + Acetyl-CoA. Acetyl-CoA + Butanoyl-CoA <=> CoA + 3-Oxohexanoyl-CoA (R01177, EC 2.3.1.9). Catalysed by acetyl-CoA C-acetyltransferase: PABY_01510, PABY_23210, PABY_23940.
- Acetoacetyl-CoA <=> Acetyl-CoA. 2 Acetyl-CoA <=> CoA + Acetoacetyl-CoA (R00238, EC 2.3.1.9). Catalysed by acetyl-CoA C-acetyltransferase: PABY_01510, PABY_23210, PABY_23940.
- Acetyl-CoA => Malonyl-CoA. ATP + Acetyl-CoA + HCO3- <=> ADP + Orthophosphate + Malonyl-CoA (R00742, EC 6.4.1.2). Catalysed by acetyl-CoA carboxylase, biotin carboxylase subunit: PABY_10840.
- Hexadecanoic acid => Palmitoyl-CoA. ATP + Hexadecanoic acid + CoA <=> AMP + Palmitoyl-CoA + Diphosphate (R01280, EC 6.2.1.3). Catalysed by long-chain-fatty-acid---CoA ligase: PABY_01530, PABY_22820, PABY_22840.
- 3-Oxostearoyl-[acp] => (3R)-3-Hydroxyoctadecanoyl-[acyl-carrier protein]. 3-Oxostearoyl-[acp] + NADPH + H+ <=> (3R)-3-Hydroxyoctadecanoyl-[acyl-carrier protein] + NADP+ (R07763, EC 1.1.1.100). Catalysed by 3-oxoacyl-[acyl-carrier protein] reductase: PABY_01180, PABY_02490, fabG.

Name of this pathway: Fatty acid metabolism - Pyrodictium abyssi
KEGG pathway pabi01212
Class: Pathway map

Modules complete in this genome
- beta-Oxidation, acyl-CoA synthesis (M00086)
